BP (cumbof/muODE): limonene degradation IV (anaerobic)
Organism: an organism or community that the file does not name
25 reactions and 1 gene.

1. 2,5-dioxopentanoate:NADP+ 5-oxidoreductase, EC 1.2.1.3
   H2O + NADP + 2,5-Dioxopentanoate <=> 2 H+ + NADPH + 2-Oxoglutarate  (cytosol)
   Genes: ABXX02000001_1_288

2. Acetaldehyde:NAD+ oxidoreductase, EC 1.2.1.3
   H2O + NAD + Acetaldehyde => 2 H+ + NADH + Acetate  (cytosol)
   Genes: ABXX02000001_1_288

3. 3-aminopropanal:NAD+ oxidoreductase, EC 1.2.1.3
   2 H+ + NADH + beta-Alanine <=> H2O + NAD + 3-Aminopropanal  (cytosol)
   Genes: ABXX02000001_1_288

4. D-Glyceraldehyde:NAD+ oxidoreductase, EC 1.2.1.3
   H2O + NAD + D-Glyceraldehyde => 2 H+ + NADH + Glycerate  (cytosol)
   Genes: ABXX02000001_1_288

5. 4-Aminobutyraldehyde:NAD+ oxidoreductase, EC 1.2.1.3
   H2O + NADP + 4-Aminobutanal => 2 H+ + NADPH + GABA  (cytosol)
   Genes: ABXX02000001_1_288

6. 4-aminobutanal:NAD+ 1-oxidoreductase, EC 1.2.1.3
   H2O + NAD + 4-Aminobutanal => 2 H+ + NADH + GABA  (cytosol)
   Genes: ABXX02000001_1_288

7. Indole-3-acetaldehyde:NAD+ oxidoreductase, EC 1.2.1.3
   H2O + NAD + Indoleacetaldehyde <=> 2 H+ + NADH + Indoleacetate  (cytosol)
   Genes: ABXX02000001_1_288

8. 2-Propyn-1-al:NAD+ oxidoreductase, EC 1.2.1.3
   H2O + NAD + 2-Propyn-1-al <=> 2 H+ + NADH + Propynoate  (cytosol)
   Genes: ABXX02000001_1_288

9. D-Glucuronolactone:NAD+ oxidoreductase, EC 1.2.1.3
   2 H2O + NAD + Glucurone => 3 H+ + NADH + D-Glucarate  (cytosol)
   Genes: ABXX02000001_1_288

10. 4-Trimethylammoniobutanal:NAD+ 1-oxidoreductase, EC 1.2.1.3
   H2O + NAD + 4-Trimethylammoniobutanal <=> 2 H+ + NADH + gamma-butyrobetaine  (cytosol)
   Genes: ABXX02000001_1_288

11. 3,4-Dihydroxyphenylacetaldehyde:NAD+ oxidoreductase, EC 1.2.1.3
   H2O + NAD + Protocatechuatealdehyde <=> 2 H+ + NADH + Homoprotocatechuate  (cytosol)
   Genes: ABXX02000001_1_288

12. (S)-Methylmalonate semialdehyde:NAD+ oxidoreductase, EC 1.2.1.3
   H2O + NAD + 3-Oxo-2-methylpropanoate <=> 2 H+ + NADH + Methylmalonate  (cytosol)
   Genes: ABXX02000001_1_288

13. Imidazole acetaldehyde:NAD+ oxidoreductase, EC 1.2.1.3
   H2O + NAD + Imidazole acetaldehyde <=> 2 H+ + NADH + 4-Imidazoleacetate  (cytosol)
   Genes: ABXX02000001_1_288

14. 3alpha,7alpha-Dihydroxy-5beta-cholestan-26-al:NAD+ oxidoreductase, EC 1.2.1.3
   H2O + NAD + 3alpha,7alpha-Dihydroxy-5beta-cholestan-26-al <=> 2 H+ + NADH + 3alpha,7alpha-Dihydroxy-5beta-cholestanate  (cytosol)
   Genes: ABXX02000001_1_288

15. 3,4-Dihydroxymandelaldehyde:NAD+ oxidoreductase, EC 1.2.1.3
   H2O + NAD + 3,4-Dihydroxymandelaldehyde <=> 2 H+ + NADH + Dihydroxymandelic acid  (cytosol)
   Genes: ABXX02000001_1_288

16. 3-Methoxy-4-hydroxyphenylglycolaldehyde:NAD+ oxidoreductase, EC 1.2.1.3
   H2O + NAD + 3-Methoxy-4-hydroxyphenylglycolaldehyde <=> 2 H+ + NADH + Vanillylmandelic acid  (cytosol)
   Genes: ABXX02000001_1_288

17. 5-Hydroxyindoleacetaldehyde:NAD+ oxidoreductase, EC 1.2.1.3
   H2O + NAD + 5-Hydroxyindoleacetaldehyde <=> 2 H+ + NADH + 5-Hydroxyindoleacetate  (cytosol)
   Genes: ABXX02000001_1_288

18. N4-Acetylaminobutanal:NAD+ oxidoreductase, EC 1.2.1.3
   H2O + NAD + N4-Acetylaminobutanal <=> 2 H+ + NADH + 4-Acetamidobutanoate  (cytosol)
   Genes: ABXX02000001_1_288

19. Chloroacetaldehyde:NAD+ oxidoreductase, EC 1.2.1.3
   H2O + NAD + 2-Chloroethanal <=> 2 H+ + NADH + Chloroacetic acid  (cytosol)
   Genes: ABXX02000001_1_288

20. Aldehyde:NAD+ oxidoreductase, EC 1.2.1.3
   H2O + NAD + Perillaldehyde <=> 2 H+ + NADH + Perillic acid  (cytosol)
   Genes: ABXX02000001_1_288

21. 1-octanal dehydrogenase (NAD+), EC 1.2.1.3
   H2O + NAD + octanal <=> 2 H+ + NADH + octanoate  (cytosol)
   Genes: ABXX02000001_1_288

22. fatty aldehyde dehydrogenase, EC 1.2.1.3
   H2O + NAD + 1-Octanal <=> 2 H+ + NADH + octanoate  (cytosol)
   Genes: ABXX02000001_1_288

23. aldehyde dehydrogenase, putative / antiquitin, putative, EC 1.2.1.3
   H2O + NADP + Acetaldehyde => 2 H+ + NADPH + Acetate  (cytosol)
   Genes: ABXX02000001_1_288

24. 3-Butyn-1-al:NAD+ oxidoreductase, EC 1.2.1.3
   H2O + NAD + 3-Butyn-1-al <=> 2 H+ + NADH + 3-Butynoate  (cytosol)
   Genes: ABXX02000001_1_288

25. ALDEHYDE DEHYDROGENASE, EC 1.2.1.3
   H2O + NAD + 2-Oxopropanal => Pyruvate + 2 H+ + NADH  (cytosol)
   Genes: ABXX02000001_1_288